Cardiolipin Biosynthesis CL(a-13:0/i-17:0/i-19:0/a-15:0)[rac] (SMP0453762)

Organism: Homo sapiens
Category: Metabolite Pathway / Metabolic

Description
Cardiolipin (CL) is an important component of the inner mitochondrial membrane where it constitutes about 20% of the total lipid composition. It is essential for the optimal function of numerous enzymes that are involved in mitochondrial energy metabolism (Wikipedia). Cardiolipin biosynthesis occurs mainly in the mitochondria, but there also exists an alternative synthesis route for CDP-diacylglycerol that takes place in the endoplasmic reticulum. This second route may supplement this pathway. All membrane-localized enzymes are coloured dark green in the image. First, dihydroxyacetone phosphate (or glycerone phosphate) from glycolysis is used by the cytosolic enzyme glycerol-3-phosphate dehydrogenase [NAD(+)] to synthesize sn-glycerol 3-phosphate. Second, the mitochondrial outer membrane enzyme glycerol-3-phosphate acyltransferase esterifies an acyl-group to the sn-1 position of sn-glycerol 3-phosphate to form 1-acyl-sn-glycerol 3-phosphate (lysophosphatidic acid or LPA). Third, the enzyme 1-acyl-sn-glycerol-3-phosphate acyltransferase converts LPA into phosphatidic acid (PA or 1,2-diacyl-sn-glycerol 3-phosphate) by esterifying an acyl-group to the sn-2 position of the glycerol backbone. PA is then transferred to the inner mitochondrial membrane to continue cardiolipin synthesis. Fourth, magnesium-dependent phosphatidate cytidylyltransferase catalyzes the conversion of PA into CDP-diacylglycerol. Fifth, CDP-diacylglycerol--glycerol-3-phosphate 3-phosphatidyltransferase synthesizes phosphatidylglycerophosphate (PGP). Sixth, phosphatidylglycerophosphatase and protein-tyrosine phosphatase dephosphorylates PGP to form phosphatidylglycerol (PG). Last, cardiolipin synthase catalyzes the synthesis of cardiolipin by transferring a phosphatidyl group from a second CDP-diacylglycerol to PG. It requires a divalent metal cation cofactor.

Reactions among these elements
1. Dihydroxyacetone phosphate + NADH => Glycerol 3-phosphate + NAD; catalyst: Glycerol-3-phosphate dehydrogenase [NAD(+)], cytoplasmic (GPD1)
2. Anteisotridecanoyl-CoA + Glycerol 3-phosphate => Coenzyme A + LysoPA(a-13:0/0:0); catalyst: Glycerol-3-phosphate acyltransferase (GPAM)
3. LysoPA(a-13:0/0:0) + Isoheptadecanoyl-CoA => PA(a-13:0/i-17:0) + Coenzyme A; catalyst: 1-Acyl-sn-glycerol-3-phosphate acyltransferase epsilon (AGPAT5)
4. Cytidine triphosphate + PA(a-13:0/i-17:0) => Pyrophosphate + CDP-DG(a-13:0/i-17:0); catalyst: Phosphatidate cytidylyltransferase 2 (CDS2)
5. CDP-DG(a-13:0/i-17:0) + Glycerol 3-phosphate => PGP(a-13:0/i-17:0) + Cytidine monophosphate; catalyst: CDP-diacylglycerol--glycerol-3-phosphate 3-phosphatidyltransferase, mitochondrial (PGS1)

Proteins
Glycerol-3-phosphate dehydrogenase [NAD(+)], cytoplasmic (GPD1, P21695); 1-Acyl-sn-glycerol-3-phosphate acyltransferase epsilon (AGPAT5, Q9NUQ2); Phosphatidate cytidylyltransferase 2 (CDS2, O95674); CDP-diacylglycerol--glycerol-3-phosphate 3-phosphatidyltransferase, mitochondrial (PGS1, Q32NB8); Phosphatidylglycerophosphatase and protein-tyrosine phosphatase 1 (PTPMT1, Q8WUK0); Cardiolipin synthase (CRLS1, Q9UJA2); Glycerol-3-phosphate acyltransferase

Genes in the diagram
GPAM

Metabolites
Anteisotridecanoyl-CoA; CDP-DG(a-13:0/i-17:0); CDP-DG(i-19:0/a-15:0); Coenzyme A; Cytidine monophosphate; Cytidine triphosphate; Dihydroxyacetone phosphate; Glycerol 3-phosphate; Hydrogen Ion; Isoheptadecanoyl-CoA; LysoPA(a-13:0/0:0); NAD; NADH; PA(a-13:0/i-17:0); PG(16:0/16:0); PGP(a-13:0/i-17:0); Phosphate; Pyrophosphate; Water

References
PMID 16678169, PMID 21173190, PMID 22409430, PMID 18238778, PMID 16460752, PMID 24549054, PMID 7772607, PMID 14702039, PMID 17974005